fatty acid beta-oxidation II (peroxisome) in Odoribacter splanchnicus
Subsystem of 28118.6 (emmamglass/PATHGENN), a genome-scale metabolic model of Odoribacter splanchnicus. It holds 3 reactions and 5 genes.
The model file names no subsystems; reactions are grouped by the subsystem or pathway that their identifiers have in BiGG, VMH, KEGG or MetaCyc, so a group may be only a fragment of its pathway.
Gene identifiers with a prefix, such as fnu:FN1424, appear to be sequence matches in KEGG and can belong to other species.

reaction | equation | compartment | EC | gene rule | PMID
Acyl-Coa Oxidase | Hexanoyl-CoA + O2 -> (2E)-Hexenoyl-CoA + H2O2 | cytosol | 1.3.3.6 | fnu:FN1424 or osp:Odosp_3179 or ctc:CTC_01387 or lbj:LBJ_1648 or osp:Odosp_2054 | -
Acyl-Coa Oxidase | Myristoyl-CoA + O2 -> (2E)-Tetradecenoyl-CoA + H2O2 | cytosol | 1.3.3.6 | lbj:LBJ_1648 | -
Acyl-Coa Oxidase | O2 + Palmitoyl-CoA -> (2E)-Hexadecenoyl-CoA + H2O2 | cytosol | 1.3.3.6 | lbj:LBJ_1648 | -